# Taurine and hypotaurine metabolism - Escherichia coli O18:K1:H7 IHE3034 (ExPEC)
KEGG pathway eih00430
Organism: Escherichia coli O18:K1:H7 IHE3034 (ExPEC) (Prokaryotes > Bacteria > Enterobacteria > Escherichia)
The steps and any description are KEGG's general ones. This genome's genes are matched to them by orthology.
Class: Metabolism > Metabolism of other amino acids

## Phosphate acetyltransferase-acetate kinase pathway, acetyl-CoA => acetate (module M00579, complete in this genome)
1. Acetyl-CoA <=> Acetyl phosphate. Acetyl-CoA + Orthophosphate <=> CoA + Acetyl phosphate (R00230, EC 2.3.1.8). Catalysed by phosphate acetyltransferase: pta (ECOK1_2530).
2. Acetyl phosphate <=> Acetate. ATP + Acetate <=> ADP + Acetyl phosphate (R00315, EC 2.7.2.1). Catalysed by acetate kinase: ackA (ECOK1_2529).

## Further reactions
- L-Cysteate => Taurine. L-Cysteate <=> Taurine + CO2 (R01682, EC 4.1.1.15). Catalysed by glutamate decarboxylase: ECOK1_3956, gadB (ECOK1_1647).
- Taurine => 5-L-Glutamyl-taurine. (5-L-Glutamyl)-peptide + Taurine <=> Peptide + 5-L-Glutamyl-taurine (R01687, EC 2.3.2.2). Catalysed by gamma-glutamyltranspeptidase / glutathione hydrolase: ggt (ECOK1_3869).
- Taurine => Aminoacetaldehyde + Sulfite. Taurine + 2-Oxoglutarate + Oxygen <=> Sulfite + Aminoacetaldehyde + Succinate + CO2 (R05320, EC 1.14.11.17). Catalysed by taurine dioxygenase: tauD (ECOK1_0350).
- 3-Sulfino-L-alanine => Hypotaurine. 3-Sulfino-L-alanine <=> Hypotaurine + CO2 (R02466, EC 4.1.1.15). Catalysed by glutamate decarboxylase: ECOK1_3956, gadB.

## Modules complete in this genome
- Phosphate acetyltransferase-acetate kinase pathway, acetyl-CoA => acetate (M00579)
